Faecalibacterium_prausnitzii_SL3_3_fna_assembly_RAST_fbamodel_SEED_model (hzauzqy/Exogenous-Nutrients): Lipopolysaccharide biosynthesis
Organism: Faecalibacterium prausnitzii
4 reactions and 5 genes.
The model file names no subsystems; reactions are grouped by the subsystem or pathway that their identifiers have in BiGG, VMH, KEGG or MetaCyc, so a group may be only a fragment of its pathway.

- Sedoheptulose7-phosphate ⇌ D-Glycero-D-manno-heptose7-phosphate in the cytosol_0. D glycero beta D manno heptose 7 phosphate aldose ketose isomerase (EC 5.3.1.28), encoded by COBRAProtein515.
- H+ + UDP-N-acetylglucosamine + HMA → ACP + UDP-3-O-(beta-hydroxymyristoyl)-N-acetylglucosamine in the cytosol_0. 3 Hydroxytetradecanoly acyl carrier protein UDP N acetyl glucosamine 3 O 3 hydroxytetradecanoyltransferase (EC 2.3.1.129), encoded by COBRAProtein242 or COBRAProtein243 or COBRAProtein241.
- Sedoheptulose7-phosphate ⇌ (5R)-5-[(1R)-1-hydroxy-2-(phosphonatooxy)ethyl]-alpha-D-lyxopyranose in the cytosol_0. D-glycero-alpha-D-manno-heptose 7-phosphate aldose-ketose-isomerase (EC 5.3.1.28), encoded by COBRAProtein515.
- ATP + (5R)-5-[(1R)-1-hydroxy-2-(phosphonatooxy)ethyl]-alpha-D-lyxopyranose → H+ + ADP + (5R)-5-[(1R)-1-hydroxy-2-(phosphonatooxy)ethyl]-1-O-phosphonato-alpha-D-lyxopyranose in the cytosol_0. ATP:D-glycero-alpha-D-manno-heptose 7-phosphate 1-phosphotransferase (EC 2.7.1.168), encoded by COBRAProtein651.